One subsystem of KBase model GCF_000242595.2, a genome-scale metabolic model of Spirochaeta africana DSM 8902: 4 reactions and 2 genes.
The model file names no subsystems; reactions are grouped by the subsystem or pathway that their identifiers have in BiGG, VMH, KEGG or MetaCyc, so a group may be only a fragment of its pathway.

reaction | equation | compartment | EC | gene rule | PMID
L-Isoleucine:2-oxoglutarate aminotransferase | 2-Oxoglutarate + L-Isoleucine <=> L-Glutamate + 3MOP | cytosol | 2.6.1.42 | SPIAF_RS03400 | -
L-Valine:2-oxoglutarate aminotransferase | 2-Oxoglutarate + L-Valine <=> L-Glutamate + 3-Methyl-2-oxobutanoate | cytosol | 2.6.1.42, 2.6.1.6 | SPIAF_RS03400 | -
L-Leucine:2-oxoglutarate aminotransferase | 2-Oxoglutarate + L-Leucine <=> L-Glutamate + 4MOP | cytosol | 2.6.1.42, 2.6.1.6, 2.6.1.67 | SPIAF_RS03400 | -
acetyl-CoA:propanoyl-CoA 2-C-acetyltransferase | Acetyl-CoA + Propionyl-CoA <=> CoA + 2-Methylacetoacetyl-CoA | cytosol | 2.3.1.16, 2.3.1.9 | SPIAF_RS12830 | -

Genes: SPIAF_RS03400, SPIAF_RS12830

Subsystem: Valine, leucine and isoleucine degradation